One subsystem of Model Exported from COBRA Toolbox (hongzhonglu/yeast_GEM_multi_omics_analysis), a genome-scale metabolic model of Saccharomyces cerevisiae S288C: 8 reactions and 4 genes.

reaction | equation | compartment | EC | gene rule | PMID
catalase | 2 hydrogen peroxide -> 2 H2O + oxygen | cytoplasm | - | CTT1 | -
catalase | 2 hydrogen peroxide -> 2 H2O + oxygen | cytoplasm | - | CTA1 | -
oxalate:CoA ligase (AMP-forming) | ATP + coenzyme A + Oxalate <-> AMP + diphosphate + Oxalyl-CoA | cytoplasm | - | PCS60 | -
2-phosphoglycolate phosphohydrolase | H2O + 2-phosphoglycolate -> phosphate + glycolate | cytoplasm | - | - | -
Glycolate:NAD+ oxidoreductase | NAD + glycolate <-> glyoxylate + H+ + NADH | cytoplasm | - | GOR1 | -
3-oxalomalate glyoxylate-lyase (oxaloacetate-forming) | 3-oxalomalate(3-) <-> glyoxylate + oxaloacetate | cytoplasm | - | - | -
seed:rxn00681 | coenzyme A + H+ + 2-hydroxyglutarate <-> glyoxylate + H2O + propionyl-CoA | cytoplasm | - | - | -
malate/beta-methylmalate synthase | glyoxylate + H2O + propionyl-CoA -> coenzyme A + H+ + (2R,3S)-3-methylmalate | cytoplasm | - | - | -

Subsystem: Glyoxylate and dicarboxylate metabolism